Sporosarcina_sp_MAG_01_testmultiplegenomes (TheMEMOLab/SalmonMicrobialGenomeAtlas_SMGA): Galactose metabolism
Organism: an organism or community that the file does not name
6 reactions and 9 genes.
The model file names no subsystems; reactions are grouped by the subsystem or pathway that their identifiers have in BiGG, VMH, KEGG or MetaCyc, so a group may be only a fragment of its pathway.

reaction | equation | compartment | EC | gene rule | PMID
R_rxn00214: UDP glucose 4 epimerase | UDPglucose ⇌ UDPgalactose | cytosol | 5.1.3.2 | Sporosarcina_sp._MAG_01__testmultiplegenomes.RAST.CDS.2588 or Sporosarcina_sp._MAG_01__testmultiplegenomes.RAST.CDS.1063 | -
R_rxn00575: sucrose glucohydrolase | H2O + Sucrose → D-Glucose + D-Fructose | cytosol | 3.2.1.10, 3.2.1.20, 3.2.1.48 | Sporosarcina_sp._MAG_01__testmultiplegenomes.RAST.CDS.1280 | -
R_rxn02173: D Galactonate hydro lyase | D-Galactonate → H2O + 2-Dehydro-3-deoxy-D-galactonate | cytosol | 4.2.1.6 | Sporosarcina_sp._MAG_01__testmultiplegenomes.RAST.CDS.562 | -
R_rxn02314: ATP D tagatose 6 phosphate 1 phosphotransferase | ATP + D-Tagatose 6-phosphate ⇌ H+ + ADP + D-Tagatose 1,6-biphosphate | cytosol | 2.7.1.11, 2.7.1.144, 2.7.1.56 | Sporosarcina_sp._MAG_01__testmultiplegenomes.RAST.CDS.79 | -
R_rxn03504: N acetyl D galactosamine 6 phosphate amidohydrolase | H2O + N Acetyl D galactosamine 6 phosphate C8H16NO9P ⇌ Acetate + D Galactosamine 6 phosphate C6H14NO8P | cytosol | 3.5.1.25 | Sporosarcina_sp._MAG_01__testmultiplegenomes.RAST.CDS.2507 | -
R_rxn06934: Protein Npai phosphohistidine sugar Npai phosphotransferase | Galactitol + nprsphis ⇌ Galactitol 1-phosphate + phis | cytosol | 2.7.1.69 | (Sporosarcina_sp._MAG_01__testmultiplegenomes.RAST.CDS.2581 or Sporosarcina_sp._MAG_01__testmultiplegenomes.RAST.CDS.2429) or Sporosarcina_sp._MAG_01__testmultiplegenomes.RAST.CDS.2505 | -